CoA synthesis in Enterococcus faecium C68
Subsystem of AGORA2 Enterococcus faecium C68, a genome-scale metabolic model of Enterococcus faecium C68, version 2.01. It holds 10 reactions and 10 genes.

1. 2 dehydropantoate formaldehyde lyase 3 methyl 2 oxobutanoate forming
   2-Dehydropantoate <-> 3-methyl-2-oxobutanoate + formaldehyde  (cytosol)
   Genes: EFXG_RS07775

2. acyl-carrier protein synthase, EC 2.7.8.7
   apoprotein + CoA -> acyl carrier protein + H+ + adenosine 3,5-bismonophosphate(4-)  (cytosol)
   Genes: EFXG_RS02050

3. 2-dehydropantoate 2-reductase, EC 1.1.1.169
   2-Dehydropantoate + H+ + NADPH -> NADP+ + (R)-Pantoate  (cytosol)
   Genes: 565664.3.469.peg

4. Pantothenate Kinase, EC 2.7.1.33
   ATP + (R)-Pantothenate -> D-4-Phosphopantothenate + ADP + H+  (cytosol)
   Genes: 565664.3.76_7.peg

5. Phosphopantothenate-Cysteine Ligase, EC 6.3.2.-, 6.3.2.5
   D-4-Phosphopantothenate + ATP + L-cysteine -> N-((R)-4-Phosphopantothenoyl)-L-cysteine + AMP + H+ + Diphosphate  (cytosol)
   Genes: EFXG_RS04160 or EFXG_RS04165

6. Phosphopantothenoylcysteine Decarboxylase, EC 4.1.1.36
   N-((R)-4-Phosphopantothenoyl)-L-cysteine + H+ -> CO2 + Pantetheine 4-phosphate  (cytosol)
   Genes: 565664.3.508.peg

7. Phosphopantetheine Adenylyltransferase (Ec 2.7.7.3)
   ATP + H+ + Pantetheine 4-phosphate -> Dephospho-CoA + Diphosphate  (cytosol)
   Genes: 565664.3.957_15.peg

8. Dephospho Coenzyme A Kinase, EC 2.7.1.24
   ATP + Dephospho-CoA -> ADP + CoA + H+  (cytosol)
   Genes: 565664.3.1793_12.peg

9. ATP:Pantothenate 4-Phosphotransferase, EC 2.7.1.33
   ATP + pantetheine <-> ADP + H+ + Pantetheine 4-phosphate  (cytosol)
   Genes: 565664.3.76_7.peg

10. (R)-4-Phosphopantothenate:L-Cysteine Ligase Ec:6.3.2.5
   D-4-Phosphopantothenate + CTP + L-cysteine -> N-((R)-4-Phosphopantothenoyl)-L-cysteine + CMP + H+ + Diphosphate  (cytosol)
   Genes: 565664.3.509.peg